Mada85 (Talon-Jost/SynCom): cutin biosynthesis
Organism: an organism or community that the file does not name
47 reactions and 5 genes.

1. Butanoate:CoA ligase (AMP-forming) (rxn00873_c0), EC 6.2.1.2, 6.2.1.3
   ATP + CoA + Butyrate -> PPi + H+ + AMP + Butyryl-CoA  (cytosol)
   Genes: gnl_DSMZ_unitig_0_quiver_consensus_1211454_1209952 or gnl_DSMZ_unitig_0_quiver_consensus_3286483_3284906 or gnl_DSMZ_unitig_0_quiver_consensus_3289985_3288405 or gnl_DSMZ_unitig_0_quiver_consensus_516706_518142 or gnl_DSMZ_unitig_0_quiver_consensus_912892_911357

2. FACOAL140(ISO) (rxn05247_c0), EC 6.2.1.2, 6.2.1.3
   ATP + CoA + fa1 -> PPi + AMP + fa1coa  (cytosol)
   Genes: gnl_DSMZ_unitig_0_quiver_consensus_1211454_1209952 or gnl_DSMZ_unitig_0_quiver_consensus_3286483_3284906 or gnl_DSMZ_unitig_0_quiver_consensus_3289985_3288405 or gnl_DSMZ_unitig_0_quiver_consensus_516706_518142 or gnl_DSMZ_unitig_0_quiver_consensus_912892_911357

3. FACOAL150(anteiso) (rxn05248_c0), EC 6.2.1.2, 6.2.1.3
   ATP + CoA + fa4 -> PPi + AMP + fa4coa  (cytosol)
   Genes: gnl_DSMZ_unitig_0_quiver_consensus_1211454_1209952 or gnl_DSMZ_unitig_0_quiver_consensus_3286483_3284906 or gnl_DSMZ_unitig_0_quiver_consensus_3289985_3288405 or gnl_DSMZ_unitig_0_quiver_consensus_516706_518142 or gnl_DSMZ_unitig_0_quiver_consensus_912892_911357

4. FACOAL150(ISO) (rxn05249_c0), EC 6.2.1.2, 6.2.1.3
   ATP + CoA + fa3 -> PPi + AMP + fa3coa  (cytosol)
   Genes: gnl_DSMZ_unitig_0_quiver_consensus_1211454_1209952 or gnl_DSMZ_unitig_0_quiver_consensus_3286483_3284906 or gnl_DSMZ_unitig_0_quiver_consensus_3289985_3288405 or gnl_DSMZ_unitig_0_quiver_consensus_516706_518142 or gnl_DSMZ_unitig_0_quiver_consensus_912892_911357

5. FACOAL160(ISO) (rxn05250_c0), EC 6.2.1.2, 6.2.1.3
   ATP + CoA + fa6 -> PPi + AMP + fa6coa  (cytosol)
   Genes: gnl_DSMZ_unitig_0_quiver_consensus_1211454_1209952 or gnl_DSMZ_unitig_0_quiver_consensus_3286483_3284906 or gnl_DSMZ_unitig_0_quiver_consensus_3289985_3288405 or gnl_DSMZ_unitig_0_quiver_consensus_516706_518142 or gnl_DSMZ_unitig_0_quiver_consensus_912892_911357

6. FACOAL170(anteiso) (rxn05251_c0), EC 6.2.1.2, 6.2.1.3
   ATP + CoA + fa12 -> PPi + AMP + fa12coa  (cytosol)
   Genes: gnl_DSMZ_unitig_0_quiver_consensus_1211454_1209952 or gnl_DSMZ_unitig_0_quiver_consensus_3286483_3284906 or gnl_DSMZ_unitig_0_quiver_consensus_3289985_3288405 or gnl_DSMZ_unitig_0_quiver_consensus_516706_518142 or gnl_DSMZ_unitig_0_quiver_consensus_912892_911357

7. FACOAL170(ISO) (rxn05252_c0), EC 6.2.1.2, 6.2.1.3
   ATP + CoA + fa11 -> PPi + AMP + fa11coa  (cytosol)
   Genes: gnl_DSMZ_unitig_0_quiver_consensus_1211454_1209952 or gnl_DSMZ_unitig_0_quiver_consensus_3286483_3284906 or gnl_DSMZ_unitig_0_quiver_consensus_3289985_3288405 or gnl_DSMZ_unitig_0_quiver_consensus_516706_518142 or gnl_DSMZ_unitig_0_quiver_consensus_912892_911357

8. fatty-acid-CoA ligase (decanoate transport via vectoral Co-A coupling) (rxn08448_c0), EC 6.2.1.2, 6.2.1.3
   ATP [cytosol] + CoA [cytosol] + H+ [extracellular space] + Decanoate [extracellular space] -> PPi [cytosol] + 2 H+ [cytosol] + AMP [cytosol] + Decanoyl-CoA [cytosol]
   Genes: gnl_DSMZ_unitig_0_quiver_consensus_1211454_1209952 or gnl_DSMZ_unitig_0_quiver_consensus_3286483_3284906 or gnl_DSMZ_unitig_0_quiver_consensus_3289985_3288405 or gnl_DSMZ_unitig_0_quiver_consensus_516706_518142 or gnl_DSMZ_unitig_0_quiver_consensus_912892_911357

9. decanoyl-CoA hydrolase (rxn08439_c0), EC 3.1.2.2
   H2O + Decanoyl-CoA -> H+ + CoA + Decanoate  (cytosol)

10. fatty-acid--CoA ligase (decanoate), peroxisomal (rxn09453_c0), EC 6.2.1.2, 6.2.1.3
   ATP + CoA + Decanoate -> PPi + H+ + AMP + Decanoyl-CoA  (cytosol)
   Genes: gnl_DSMZ_unitig_0_quiver_consensus_1211454_1209952 or gnl_DSMZ_unitig_0_quiver_consensus_3286483_3284906 or gnl_DSMZ_unitig_0_quiver_consensus_3289985_3288405 or gnl_DSMZ_unitig_0_quiver_consensus_516706_518142 or gnl_DSMZ_unitig_0_quiver_consensus_912892_911357

11. fatty-acid-CoA ligase (dodecanoate transport via vectoral Co-A coupling) (rxn08449_c0), EC 6.2.1.2, 6.2.1.3
   ATP [cytosol] + CoA [cytosol] + H+ [extracellular space] + ddca [extracellular space] -> PPi [cytosol] + 2 H+ [cytosol] + AMP [cytosol] + Lauroyl-CoA [cytosol]
   Genes: gnl_DSMZ_unitig_0_quiver_consensus_1211454_1209952 or gnl_DSMZ_unitig_0_quiver_consensus_3286483_3284906 or gnl_DSMZ_unitig_0_quiver_consensus_3289985_3288405 or gnl_DSMZ_unitig_0_quiver_consensus_516706_518142 or gnl_DSMZ_unitig_0_quiver_consensus_912892_911357

12. lauroyl-CoA hydrolase (rxn08440_c0), EC 3.1.2.2
   H2O + Lauroyl-CoA -> H+ + CoA + ddca  (cytosol)

13. acyl-coenzyme A ligase (rxn09452_c0), EC 6.2.1.2, 6.2.1.3
   ATP + CoA + ddca -> PPi + H+ + AMP + Lauroyl-CoA  (cytosol)
   Genes: gnl_DSMZ_unitig_0_quiver_consensus_1211454_1209952 or gnl_DSMZ_unitig_0_quiver_consensus_3286483_3284906 or gnl_DSMZ_unitig_0_quiver_consensus_3289985_3288405 or gnl_DSMZ_unitig_0_quiver_consensus_516706_518142 or gnl_DSMZ_unitig_0_quiver_consensus_912892_911357

14. fatty-acid-CoA ligase (tetradecanoate transport via vectoral Co-A coupling) (rxn08450_c0), EC 6.2.1.2, 6.2.1.3
   ATP [cytosol] + CoA [cytosol] + H+ [extracellular space] + Myristic acid [extracellular space] -> PPi [cytosol] + 2 H+ [cytosol] + AMP [cytosol] + Myristoyl-CoA [cytosol]
   Genes: gnl_DSMZ_unitig_0_quiver_consensus_1211454_1209952 or gnl_DSMZ_unitig_0_quiver_consensus_3286483_3284906 or gnl_DSMZ_unitig_0_quiver_consensus_3289985_3288405 or gnl_DSMZ_unitig_0_quiver_consensus_516706_518142 or gnl_DSMZ_unitig_0_quiver_consensus_912892_911357

15. myristoyl-CoA hydrolase (rxn08441_c0), EC 3.1.2.2
   H2O + Myristoyl-CoA -> H+ + CoA + Myristic acid  (cytosol)

16. acyl-coenzyme A ligase (rxn05736_c0), EC 6.2.1.2, 6.2.1.3
   ATP + CoA + Myristic acid -> PPi + H+ + AMP + Myristoyl-CoA  (cytosol)
   Genes: gnl_DSMZ_unitig_0_quiver_consensus_1211454_1209952 or gnl_DSMZ_unitig_0_quiver_consensus_3286483_3284906 or gnl_DSMZ_unitig_0_quiver_consensus_3289985_3288405 or gnl_DSMZ_unitig_0_quiver_consensus_516706_518142 or gnl_DSMZ_unitig_0_quiver_consensus_912892_911357

17. fatty-acid-CoA ligase (tetradecenoate transport via vectoral Co-A coupling) (rxn08451_c0), EC 6.2.1.2, 6.2.1.3
   ATP [cytosol] + CoA [cytosol] + H+ [extracellular space] + tetradecenoate [extracellular space] -> PPi [cytosol] + H+ [cytosol] + AMP [cytosol] + Tetradecenoyl-CoA [cytosol]
   Genes: gnl_DSMZ_unitig_0_quiver_consensus_1211454_1209952 or gnl_DSMZ_unitig_0_quiver_consensus_3286483_3284906 or gnl_DSMZ_unitig_0_quiver_consensus_3289985_3288405 or gnl_DSMZ_unitig_0_quiver_consensus_516706_518142 or gnl_DSMZ_unitig_0_quiver_consensus_912892_911357

18. fatty-acid-CoA ligase (hexadecanoate transport via vectoral Co-A coupling) (rxn08452_c0), EC 6.2.1.2, 6.2.1.3
   ATP [cytosol] + CoA [cytosol] + H+ [extracellular space] + Palmitate [extracellular space] -> PPi [cytosol] + 2 H+ [cytosol] + AMP [cytosol] + Palmitoyl-CoA [cytosol]
   Genes: gnl_DSMZ_unitig_0_quiver_consensus_1211454_1209952 or gnl_DSMZ_unitig_0_quiver_consensus_3286483_3284906 or gnl_DSMZ_unitig_0_quiver_consensus_3289985_3288405 or gnl_DSMZ_unitig_0_quiver_consensus_516706_518142 or gnl_DSMZ_unitig_0_quiver_consensus_912892_911357

19. Palmitoyl-CoA hydrolase (rxn00943_c0), EC 3.1.2.2
   H2O + Palmitoyl-CoA -> H+ + CoA + Palmitate  (cytosol)

20. Palmitate:CoA ligase (AMP-forming) (rxn00947_c0), EC 6.2.1.2, 6.2.1.3
   ATP + CoA + Palmitate -> PPi + H+ + AMP + Palmitoyl-CoA  (cytosol)
   Genes: gnl_DSMZ_unitig_0_quiver_consensus_1211454_1209952 or gnl_DSMZ_unitig_0_quiver_consensus_3286483_3284906 or gnl_DSMZ_unitig_0_quiver_consensus_3289985_3288405 or gnl_DSMZ_unitig_0_quiver_consensus_516706_518142 or gnl_DSMZ_unitig_0_quiver_consensus_912892_911357

21. fatty-acid-CoA ligase (hexadecenoate transport via vectoral Co-A coupling) (rxn08453_c0), EC 6.2.1.2, 6.2.1.3
   ATP [cytosol] + CoA [cytosol] + H+ [extracellular space] + hexadecenoate [extracellular space] -> PPi [cytosol] + H+ [cytosol] + AMP [cytosol] + Hexadecenoyl-CoA [cytosol]
   Genes: gnl_DSMZ_unitig_0_quiver_consensus_1211454_1209952 or gnl_DSMZ_unitig_0_quiver_consensus_3286483_3284906 or gnl_DSMZ_unitig_0_quiver_consensus_3289985_3288405 or gnl_DSMZ_unitig_0_quiver_consensus_516706_518142 or gnl_DSMZ_unitig_0_quiver_consensus_912892_911357

22. fatty-acid-CoA ligase (octadecanoate transport via vectoral Co-A coupling) (rxn08454_c0), EC 6.2.1.2, 6.2.1.3
   ATP [cytosol] + CoA [cytosol] + H+ [extracellular space] + ocdca [extracellular space] -> PPi [cytosol] + 2 H+ [cytosol] + AMP [cytosol] + strcoa [cytosol]
   Genes: gnl_DSMZ_unitig_0_quiver_consensus_1211454_1209952 or gnl_DSMZ_unitig_0_quiver_consensus_3286483_3284906 or gnl_DSMZ_unitig_0_quiver_consensus_3289985_3288405 or gnl_DSMZ_unitig_0_quiver_consensus_516706_518142 or gnl_DSMZ_unitig_0_quiver_consensus_912892_911357

23. Stearoyl-CoA hydrolase (rxn08444_c0), EC 3.1.2.2
   H2O + strcoa -> H+ + CoA + ocdca  (cytosol)

24. acyl-coenzyme A ligase (rxn09449_c0), EC 6.2.1.2, 6.2.1.3
   ATP + CoA + ocdca -> PPi + H+ + AMP + strcoa  (cytosol)
   Genes: gnl_DSMZ_unitig_0_quiver_consensus_1211454_1209952 or gnl_DSMZ_unitig_0_quiver_consensus_3286483_3284906 or gnl_DSMZ_unitig_0_quiver_consensus_3289985_3288405 or gnl_DSMZ_unitig_0_quiver_consensus_516706_518142 or gnl_DSMZ_unitig_0_quiver_consensus_912892_911357

25. fatty-acid-CoA ligase (octadecenoate transport via vectoral Co-A coupling) (rxn08455_c0), EC 6.2.1.2, 6.2.1.3
   ATP [cytosol] + CoA [cytosol] + H+ [extracellular space] + octadecenoate [extracellular space] -> PPi [cytosol] + H+ [cytosol] + AMP [cytosol] + Octadecenoyl-CoA [cytosol]
   Genes: gnl_DSMZ_unitig_0_quiver_consensus_1211454_1209952 or gnl_DSMZ_unitig_0_quiver_consensus_3286483_3284906 or gnl_DSMZ_unitig_0_quiver_consensus_3289985_3288405 or gnl_DSMZ_unitig_0_quiver_consensus_516706_518142 or gnl_DSMZ_unitig_0_quiver_consensus_912892_911357

26. fatty-acid-CoA ligase (hexanoate transport via vectoral Co-A coupling) (rxn08456_c0), EC 6.2.1.2, 6.2.1.3
   ATP [cytosol] + CoA [cytosol] + H+ [extracellular space] + Hexanoate [extracellular space] -> PPi [cytosol] + 2 H+ [cytosol] + AMP [cytosol] + Hexanoyl-CoA [cytosol]
   Genes: gnl_DSMZ_unitig_0_quiver_consensus_1211454_1209952 or gnl_DSMZ_unitig_0_quiver_consensus_3286483_3284906 or gnl_DSMZ_unitig_0_quiver_consensus_3289985_3288405 or gnl_DSMZ_unitig_0_quiver_consensus_516706_518142 or gnl_DSMZ_unitig_0_quiver_consensus_912892_911357

27. fatty-acid-CoA ligase (octanoate transport via vectoral Co-A coupling) (rxn08457_c0), EC 6.2.1.2, 6.2.1.3
   ATP [cytosol] + CoA [cytosol] + H+ [extracellular space] + octanoate [extracellular space] -> PPi [cytosol] + 2 H+ [cytosol] + AMP [cytosol] + Octanoyl-CoA [cytosol]
   Genes: gnl_DSMZ_unitig_0_quiver_consensus_1211454_1209952 or gnl_DSMZ_unitig_0_quiver_consensus_3286483_3284906 or gnl_DSMZ_unitig_0_quiver_consensus_3289985_3288405 or gnl_DSMZ_unitig_0_quiver_consensus_516706_518142 or gnl_DSMZ_unitig_0_quiver_consensus_912892_911357

28. octanoyl-CoA ligase (rxn09444_c0), EC 6.2.1.2, 6.2.1.3
   ATP + CoA + octanoate -> PPi + H+ + AMP + Octanoyl-CoA  (cytosol)
   Genes: gnl_DSMZ_unitig_0_quiver_consensus_1211454_1209952 or gnl_DSMZ_unitig_0_quiver_consensus_3286483_3284906 or gnl_DSMZ_unitig_0_quiver_consensus_3289985_3288405 or gnl_DSMZ_unitig_0_quiver_consensus_516706_518142 or gnl_DSMZ_unitig_0_quiver_consensus_912892_911357

29. fatty-acid--CoA ligase (octadecynoate) (rxn09447_c0), EC 6.2.1.2, 6.2.1.3
   ATP + CoA + octadecynoate -> PPi + AMP + Octadecynoyl-CoA  (cytosol)
   Genes: gnl_DSMZ_unitig_0_quiver_consensus_1211454_1209952 or gnl_DSMZ_unitig_0_quiver_consensus_3286483_3284906 or gnl_DSMZ_unitig_0_quiver_consensus_3289985_3288405 or gnl_DSMZ_unitig_0_quiver_consensus_516706_518142 or gnl_DSMZ_unitig_0_quiver_consensus_912892_911357

30. fatty-acid--CoA ligase (Iso-C16:1) (rxn10019_c0), EC 6.2.1.2, 6.2.1.3
   ATP + CoA + Fatty acid (Iso-C16:1) <-> PPi + H+ + AMP + Iso-C16:1 CoA  (cytosol)
   Genes: gnl_DSMZ_unitig_0_quiver_consensus_1211454_1209952 or gnl_DSMZ_unitig_0_quiver_consensus_3286483_3284906 or gnl_DSMZ_unitig_0_quiver_consensus_3289985_3288405 or gnl_DSMZ_unitig_0_quiver_consensus_516706_518142 or gnl_DSMZ_unitig_0_quiver_consensus_912892_911357

31. fatty-acid--CoA ligase (anteiso-C17:1) (rxn10020_c0), EC 6.2.1.2, 6.2.1.3
   ATP + CoA + Fatty acid (Anteiso-C17:1) <-> PPi + H+ + AMP + Anteiso-C17:1 CoA  (cytosol)
   Genes: gnl_DSMZ_unitig_0_quiver_consensus_1211454_1209952 or gnl_DSMZ_unitig_0_quiver_consensus_3286483_3284906 or gnl_DSMZ_unitig_0_quiver_consensus_3289985_3288405 or gnl_DSMZ_unitig_0_quiver_consensus_516706_518142 or gnl_DSMZ_unitig_0_quiver_consensus_912892_911357

32. fatty-acid--CoA ligase (Iso-C17:1) (rxn10021_c0), EC 6.2.1.2, 6.2.1.3
   ATP + CoA + Fatty acid (Iso-C17:1) <-> PPi + H+ + AMP + Iso-C17:1 CoA  (cytosol)
   Genes: gnl_DSMZ_unitig_0_quiver_consensus_1211454_1209952 or gnl_DSMZ_unitig_0_quiver_consensus_3286483_3284906 or gnl_DSMZ_unitig_0_quiver_consensus_3289985_3288405 or gnl_DSMZ_unitig_0_quiver_consensus_516706_518142 or gnl_DSMZ_unitig_0_quiver_consensus_912892_911357

33. fatty-acid--CoA ligase (Iso-C14:0) (rxn10404_c0), EC 6.2.1.2, 6.2.1.3
   ATP + CoA + fa1 -> PPi + AMP + Iso-C14:0 CoA  (cytosol)
   Genes: gnl_DSMZ_unitig_0_quiver_consensus_1211454_1209952 or gnl_DSMZ_unitig_0_quiver_consensus_3286483_3284906 or gnl_DSMZ_unitig_0_quiver_consensus_3289985_3288405 or gnl_DSMZ_unitig_0_quiver_consensus_516706_518142 or gnl_DSMZ_unitig_0_quiver_consensus_912892_911357

34. fatty-acid--CoA ligase (anteiso-C15:0) (rxn10405_c0), EC 6.2.1.2, 6.2.1.3
   ATP + CoA + fa4 -> PPi + AMP + Anteiso-C15:0 CoA  (cytosol)
   Genes: gnl_DSMZ_unitig_0_quiver_consensus_1211454_1209952 or gnl_DSMZ_unitig_0_quiver_consensus_3286483_3284906 or gnl_DSMZ_unitig_0_quiver_consensus_3289985_3288405 or gnl_DSMZ_unitig_0_quiver_consensus_516706_518142 or gnl_DSMZ_unitig_0_quiver_consensus_912892_911357

35. fatty-acid--CoA ligase (Iso-C15:0) (rxn10406_c0), EC 6.2.1.2, 6.2.1.3
   ATP + CoA + fa3 -> PPi + AMP + Iso-C15:0 CoA  (cytosol)
   Genes: gnl_DSMZ_unitig_0_quiver_consensus_1211454_1209952 or gnl_DSMZ_unitig_0_quiver_consensus_3286483_3284906 or gnl_DSMZ_unitig_0_quiver_consensus_3289985_3288405 or gnl_DSMZ_unitig_0_quiver_consensus_516706_518142 or gnl_DSMZ_unitig_0_quiver_consensus_912892_911357

36. fatty-acid--CoA ligase (Iso-C16:0) (rxn10407_c0), EC 6.2.1.2, 6.2.1.3
   ATP + CoA + fa6 -> PPi + AMP + Iso-C16:0 CoA  (cytosol)
   Genes: gnl_DSMZ_unitig_0_quiver_consensus_1211454_1209952 or gnl_DSMZ_unitig_0_quiver_consensus_3286483_3284906 or gnl_DSMZ_unitig_0_quiver_consensus_3289985_3288405 or gnl_DSMZ_unitig_0_quiver_consensus_516706_518142 or gnl_DSMZ_unitig_0_quiver_consensus_912892_911357

37. fatty-acid--CoA ligase (Iso-C17:0) (rxn10409_c0), EC 6.2.1.2, 6.2.1.3
   ATP + CoA + fa11 -> PPi + AMP + Iso-C17:0 CoA  (cytosol)
   Genes: gnl_DSMZ_unitig_0_quiver_consensus_1211454_1209952 or gnl_DSMZ_unitig_0_quiver_consensus_3286483_3284906 or gnl_DSMZ_unitig_0_quiver_consensus_3289985_3288405 or gnl_DSMZ_unitig_0_quiver_consensus_516706_518142 or gnl_DSMZ_unitig_0_quiver_consensus_912892_911357

38. Icosanoyl-CoA hydrolase (rxn11710_c0), EC 3.1.2.2
   H2O + Icosanoyl-CoA -> 2 H+ + CoA + Arachidic acid  (cytosol)

39. Oleoyl-CoA hydrolase (rxn11711_c0), EC 3.1.2.2
   H2O + Oleoyl-CoA -> H+ + CoA + Oleate  (cytosol)

40. acyl coa transferase (c18:1(c9)) (rxn12282_c0), EC 6.2.1.2, 6.2.1.3
   ATP + CoA + Oleate -> PPi + H+ + AMP + cis-octadec-9-enoyl-coa  (cytosol)
   Genes: gnl_DSMZ_unitig_0_quiver_consensus_1211454_1209952 or gnl_DSMZ_unitig_0_quiver_consensus_3286483_3284906 or gnl_DSMZ_unitig_0_quiver_consensus_3289985_3288405 or gnl_DSMZ_unitig_0_quiver_consensus_516706_518142 or gnl_DSMZ_unitig_0_quiver_consensus_912892_911357

41. Linoleoyl-CoA hydrolase (rxn11712_c0), EC 3.1.2.2
   H2O + Linoleoyl-CoA -> 2 H+ + CoA + Linoleate  (cytosol)

42. rxn11713 (rxn11713_c0), EC 3.1.2.2
   H2O + alpha-Linolenoyl-CoA -> 2 H+ + CoA + Linolenate  (cytosol)

43. rxn11714 (rxn11714_c0), EC 3.1.2.2
   H2O + (5Z,8Z,11Z,14Z,17Z)-Icosapentaenoyl-CoA -> 2 H+ + CoA + Eicosapentaenoic acid  (cytosol)

44. rxn11715 (rxn11715_c0), EC 3.1.2.2
   H2O + (4Z,7Z,10Z,13Z,16Z,19Z)-Docosahexaenoyl-CoA -> 2 H+ + CoA + Docosahexaenoic acid  (cytosol)

45. rxn11716 (rxn11716_c0), EC 3.1.2.2
   H2O + gamma-Linolenoyl-CoA -> 2 H+ + CoA + Gamolenic acid  (cytosol)

46. rxn11717 (rxn11717_c0), EC 3.1.2.2
   H2O + 8,11,14-Icosatrienoyl-CoA -> 2 H+ + CoA + 8,11,14-Icosatrienoate  (cytosol)

47. rxn11718 (rxn11718_c0), EC 3.1.2.2
   H2O + Arachidonyl-CoA -> 2 H+ + CoA + Arachidonate  (cytosol)